Organism: Homo sapiens

Associated metabolites:
PA(i-16:0/20:4(5Z,8Z,11Z,14Z)-OH(20)); PA(i-16:0/20:4(6E,8Z,11Z,13E)-2OH(5S,15S)); PA(i-16:0/20:4(6E,8Z,11Z,14Z)+=O(5)); PA(i-16:0/20:4(6E,8Z,11Z,14Z)-OH(5S)); PA(i-16:0/20:4(6Z,8E,10E,14Z)-2OH(5S,12R)); PA(i-16:0/20:4(7E,9E,11Z,13E)-3OH(5S,6R,15S)); PA(i-16:0/20:4(8Z,11Z,14Z,17Z)-2OH(5S,6R)); PA(i-16:0/20:5(5Z,8Z,10E,14Z,17Z)-OH(12)); PA(i-16:0/20:5(5Z,8Z,11Z,14Z,16E)-OH(18)); PA(i-16:0/20:5(5Z,8Z,11Z,14Z,16E)-OH(18R)); PA(i-16:0/20:5(6E,8Z,11Z,14Z,17Z)-OH(5)); PA(i-16:0/20:5(7Z,9Z,11E,13E,17Z)-3OH(5,6,15)); PA(i-16:0/22:5(4Z,7Z,10Z,13Z,19Z)-O(16,17)); PA(i-16:0/22:6(4Z,7Z,10Z,12E,16Z,19Z)-OH(14)); PA(i-16:0/22:6(4Z,7Z,10Z,13E,15E,19Z)-OH(17)); PA(i-16:0/22:6(4Z,7Z,11E,13Z,15E,19Z)-2OH(10S,17)); PA(i-16:0/22:6(4Z,8Z,10Z,13Z,16Z,19Z)-OH(7)); PA(i-16:0/22:6(5Z,7Z,10Z,13Z,16Z,19Z)-OH(4)); PA(i-16:0/22:6(5Z,8E,10Z,13Z,15E,19Z)-2OH(7S, 17S)); PA(i-16:0/5-iso PGF2VI); PA(i-16:0/6 keto-PGF1alpha); PA(i-16:0/LTE4); PA(i-16:0/PGD1); PA(i-16:0/PGD2); PA(i-16:0/PGE1); PA(i-16:0/PGE2); PA(i-16:0/PGF1alpha); PA(i-16:0/PGF2alpha); PA(i-16:0/PGJ2); PA(i-16:0/TXB2); PA(i-17:0/18:1(12Z)-2OH(9,10)); PA(i-17:0/18:1(12Z)-O(9S,10R)); PA(i-17:0/18:1(9Z)-O(12,13)); PA(i-17:0/18:2(10E,12Z)+=O(9)); PA(i-17:0/18:2(9Z,11E)+=O(13)); PA(i-17:0/18:3(10,12,15)-OH(9)); PA(i-17:0/18:3(9,11,15)-OH(13)); PA(i-17:0/20:3(5Z,11Z,14Z)-O(8,9)); PA(i-17:0/20:3(5Z,8Z,11Z)-O(14R,15S)); PA(i-17:0/20:3(5Z,8Z,14Z)-O(11S,12R)); PA(i-17:0/20:3(6,8,11)-OH(5)); PA(i-17:0/20:3(8Z,11Z,14Z)-2OH(5,6)); PA(i-17:0/20:3(8Z,11Z,14Z)-O(5,6)); PA(i-17:0/20:4(5E,8Z,12Z,14Z)-OH(11R)); PA(i-17:0/20:4(5Z,7E,11Z,14Z)-OH(9)); PA(i-17:0/20:4(5Z,8Z,10E,14Z)-OH(12S)); PA(i-17:0/20:4(5Z,8Z,11Z,13E)+=O(15)); PA(i-17:0/20:4(5Z,8Z,11Z,13E)-OH(15S)); PA(i-17:0/20:4(5Z,8Z,11Z,14Z)-OH(16R)); PA(i-17:0/20:4(5Z,8Z,11Z,14Z)-OH(17)); PA(i-17:0/20:4(5Z,8Z,11Z,14Z)-OH(18R)); PA(i-17:0/20:4(5Z,8Z,11Z,14Z)-OH(19S)); PA(i-17:0/20:4(5Z,8Z,11Z,14Z)-OH(20)); PA(i-17:0/20:4(6E,8Z,11Z,13E)-2OH(5S,15S)); PA(i-17:0/20:4(6E,8Z,11Z,14Z)+=O(5)); PA(i-17:0/20:4(6E,8Z,11Z,14Z)-OH(5S)); PA(i-17:0/20:4(6Z,8E,10E,14Z)-2OH(5S,12R)); PA(i-17:0/20:4(7E,9E,11Z,13E)-3OH(5S,6R,15S)); PA(i-17:0/20:4(8Z,11Z,14Z,17Z)-2OH(5S,6R)); PA(i-17:0/20:5(5Z,8Z,10E,14Z,17Z)-OH(12)); PA(i-17:0/20:5(5Z,8Z,11Z,14Z,16E)-OH(18)); PA(i-17:0/20:5(5Z,8Z,11Z,14Z,16E)-OH(18R)); PA(i-17:0/20:5(6E,8Z,11Z,14Z,17Z)-OH(5)); PA(i-17:0/20:5(7Z,9Z,11E,13E,17Z)-3OH(5,6,15)); PA(i-17:0/22:5(4Z,7Z,10Z,13Z,19Z)-O(16,17)); PA(i-17:0/22:6(4Z,7Z,10Z,12E,16Z,19Z)-OH(14)); PA(i-17:0/22:6(4Z,7Z,10Z,13E,15E,19Z)-OH(17)); PA(i-17:0/22:6(4Z,7Z,11E,13Z,15E,19Z)-2OH(10S,17)); PA(i-17:0/22:6(5Z,7Z,10Z,13Z,16Z,19Z)-OH(4)); PA(i-17:0/22:6(5Z,8E,10Z,13Z,15E,19Z)-2OH(7S, 17S)); PA(i-17:0/5-iso PGF2VI); PA(i-17:0/6 keto-PGF1alpha); PA(i-17:0/LTE4); PA(i-17:0/PGD1); PA(i-17:0/PGD2); PA(i-17:0/PGE1); PA(i-17:0/PGE2); PA(i-17:0/PGF1alpha); PA(i-17:0/PGF2alpha); PA(i-17:0/PGJ2); PA(i-17:0/TXB2); PA(i-18:0/18:1(12Z)-2OH(9,10)); PA(i-18:0/18:1(12Z)-O(9S,10R)); PA(i-18:0/18:1(9Z)-O(12,13)); PA(i-18:0/18:2(10E,12Z)+=O(9)); PA(i-18:0/18:2(9Z,11E)+=O(13)); PA(i-18:0/18:3(10,12,15)-OH(9)); PA(i-18:0/18:3(9,11,15)-OH(13)); PA(i-18:0/20:3(5Z,11Z,14Z)-O(8,9)); PA(i-18:0/20:3(5Z,8Z,11Z)-O(14R,15S)); PA(i-18:0/20:3(5Z,8Z,14Z)-O(11S,12R)); PA(i-18:0/20:3(6,8,11)-OH(5)); PA(i-18:0/20:3(8Z,11Z,14Z)-2OH(5,6)); PA(i-18:0/20:3(8Z,11Z,14Z)-O(5,6)); PA(i-18:0/20:4(5E,8Z,12Z,14Z)-OH(11R)); PA(i-18:0/20:4(5Z,7E,11Z,14Z)-OH(9)); PA(i-18:0/20:4(5Z,8Z,10E,14Z)-OH(12S)); PA(i-18:0/20:4(5Z,8Z,11Z,13E)+=O(15)); PA(i-18:0/20:4(5Z,8Z,11Z,13E)-OH(15S)); PA(i-18:0/20:4(5Z,8Z,11Z,14Z)-OH(16R)); PA(i-18:0/20:4(5Z,8Z,11Z,14Z)-OH(17)); PA(i-18:0/20:4(5Z,8Z,11Z,14Z)-OH(18R)); PA(i-18:0/20:4(5Z,8Z,11Z,14Z)-OH(19S)); PA(i-18:0/20:4(5Z,8Z,11Z,14Z)-OH(20)); PA(i-18:0/20:4(6E,8Z,11Z,13E)-2OH(5S,15S)); PA(i-18:0/20:4(6E,8Z,11Z,14Z)+=O(5)); PA(i-18:0/20:4(6E,8Z,11Z,14Z)-OH(5S)); PA(i-18:0/20:4(6Z,8E,10E,14Z)-2OH(5S,12R)); PA(i-18:0/20:4(7E,9E,11Z,13E)-3OH(5S,6R,15S)); PA(i-18:0/20:4(8Z,11Z,14Z,17Z)-2OH(5S,6R)); PA(i-18:0/20:5(5Z,8Z,10E,14Z,17Z)-OH(12)); PA(i-18:0/20:5(5Z,8Z,11Z,14Z,16E)-OH(18)); PA(i-18:0/20:5(5Z,8Z,11Z,14Z,16E)-OH(18R)); PA(i-18:0/20:5(6E,8Z,11Z,14Z,17Z)-OH(5)); PA(i-18:0/20:5(7Z,9Z,11E,13E,17Z)-3OH(5,6,15)); PA(i-18:0/22:5(4Z,7Z,10Z,13Z,19Z)-O(16,17)); PA(i-18:0/22:6(4Z,7Z,10Z,12E,16Z,19Z)-OH(14)); PA(i-18:0/22:6(4Z,7Z,10Z,13E,15E,19Z)-OH(17)); PA(i-18:0/22:6(4Z,7Z,11E,13Z,15E,19Z)-2OH(10S,17)); PA(i-18:0/22:6(4Z,8Z,10Z,13Z,16Z,19Z)-OH(7)); PA(i-18:0/22:6(5Z,7Z,10Z,13Z,16Z,19Z)-OH(4)); PA(i-18:0/22:6(5Z,8E,10Z,13Z,15E,19Z)-2OH(7S, 17S)); PA(i-18:0/5-iso PGF2VI); PA(i-18:0/6 keto-PGF1alpha); PA(i-18:0/LTE4); PA(i-18:0/PGD1); PA(i-18:0/PGD2); PA(i-18:0/PGE1); PA(i-18:0/PGE2); PA(i-18:0/PGF1alpha); PA(i-18:0/PGF2alpha); PA(i-18:0/PGJ2); PA(i-18:0/TXB2); PA(i-19:0/18:1(12Z)-2OH(9,10)); PA(i-19:0/18:1(12Z)-O(9S,10R)); PA(i-19:0/18:1(9Z)-O(12,13)); PA(i-19:0/18:2(10E,12Z)+=O(9)); PA(i-19:0/18:2(9Z,11E)+=O(13)); PA(i-19:0/18:3(10,12,15)-OH(9)); PA(i-19:0/18:3(9,11,15)-OH(13)); PA(i-19:0/20:0); PA(i-19:0/20:3(5Z,11Z,14Z)-O(8,9)); PA(i-19:0/20:3(5Z,8Z,11Z)-O(14R,15S)); PA(i-19:0/20:3(5Z,8Z,14Z)-O(11S,12R)); PA(i-19:0/20:3(6,8,11)-OH(5)); PA(i-19:0/20:3(8Z,11Z,14Z)-2OH(5,6)); PA(i-19:0/20:3(8Z,11Z,14Z)-O(5,6)); PA(i-19:0/20:4(5E,8Z,12Z,14Z)-OH(11R)); PA(i-19:0/20:4(5Z,7E,11Z,14Z)-OH(9)); PA(i-19:0/20:4(5Z,8Z,10E,14Z)-OH(12S)); PA(i-19:0/20:4(5Z,8Z,11Z,13E)+=O(15)); PA(i-19:0/20:4(5Z,8Z,11Z,13E)-OH(15S)); PA(i-19:0/20:4(5Z,8Z,11Z,14Z)-OH(16R)); PA(i-19:0/20:4(5Z,8Z,11Z,14Z)-OH(17)); PA(i-19:0/20:4(5Z,8Z,11Z,14Z)-OH(18R)); PA(i-19:0/20:4(5Z,8Z,11Z,14Z)-OH(19S)); PA(i-19:0/20:4(5Z,8Z,11Z,14Z)-OH(20)); PA(i-19:0/20:4(6E,8Z,11Z,13E)-2OH(5S,15S)); PA(i-19:0/20:4(6E,8Z,11Z,14Z)+=O(5)); PA(i-19:0/20:4(6E,8Z,11Z,14Z)-OH(5S)); PA(i-19:0/20:4(6Z,8E,10E,14Z)-2OH(5S,12R)); PA(i-19:0/20:4(7E,9E,11Z,13E)-3OH(5S,6R,15S)); PA(i-19:0/20:4(8Z,11Z,14Z,17Z)-2OH(5S,6R)); PA(i-19:0/20:5(5Z,8Z,10E,14Z,17Z)-OH(12)); PA(i-19:0/20:5(5Z,8Z,11Z,14Z,16E)-OH(18)); PA(i-19:0/20:5(5Z,8Z,11Z,14Z,16E)-OH(18R)); PA(i-19:0/20:5(6E,8Z,11Z,14Z,17Z)-OH(5)); PA(i-19:0/20:5(7Z,9Z,11E,13E,17Z)-3OH(5,6,15)); PA(i-19:0/21:0); PA(i-19:0/22:0); PA(i-19:0/22:5(4Z,7Z,10Z,13Z,19Z)-O(16,17)); PA(i-19:0/22:6(4Z,7Z,10Z,12E,16Z,19Z)-OH(14)); PA(i-19:0/22:6(4Z,7Z,10Z,13E,15E,19Z)-OH(17)); PA(i-19:0/22:6(4Z,7Z,11E,13Z,15E,19Z)-2OH(10S,17)); PA(i-19:0/22:6(4Z,8Z,10Z,13Z,16Z,19Z)-OH(7)); PA(i-19:0/22:6(5Z,7Z,10Z,13Z,16Z,19Z)-OH(4)); PA(i-19:0/22:6(5Z,8E,10Z,13Z,15E,19Z)-2OH(7S, 17S)); PA(i-19:0/5-iso PGF2VI); PA(i-19:0/6 keto-PGF1alpha); PA(i-19:0/a-21:0); PA(i-19:0/a-25:0); PA(i-19:0/i-19:0); PA(i-19:0/i-20:0); PA(i-19:0/i-21:0); PA(i-19:0/i-22:0); PA(i-19:0/i-24:0); PA(i-19:0/LTE4); PA(i-19:0/PGD1); PA(i-19:0/PGD2); PA(i-19:0/PGE1); PA(i-19:0/PGE2); PA(i-19:0/PGF1alpha); PA(i-19:0/PGF2alpha); PA(i-19:0/PGJ2); PA(i-19:0/TXB2); PA(i-20:0/10:0); PA(i-20:0/12:0); PA(i-20:0/13:0); PA(i-20:0/14:0); PA(i-20:0/15:0); PA(i-20:0/16:0); PA(i-20:0/17:0); PA(i-20:0/18:0); PA(i-20:0/18:1(12Z)-2OH(9,10)); PA(i-20:0/18:1(12Z)-O(9S,10R)); PA(i-20:0/18:1(9Z)-O(12,13)); PA(i-20:0/18:2(10E,12Z)+=O(9)); PA(i-20:0/18:2(9Z,11E)+=O(13)); PA(i-20:0/18:3(10,12,15)-OH(9)); PA(i-20:0/18:3(9,11,15)-OH(13)); PA(i-20:0/19:0); PA(i-20:0/20:0); PA(i-20:0/20:3(5Z,11Z,14Z)-O(8,9)); PA(i-20:0/20:3(5Z,8Z,11Z)-O(14R,15S)); PA(i-20:0/20:3(5Z,8Z,14Z)-O(11S,12R)); PA(i-20:0/20:3(6,8,11)-OH(5)); PA(i-20:0/20:3(8Z,11Z,14Z)-2OH(5,6)); PA(i-20:0/20:3(8Z,11Z,14Z)-O(5,6)); PA(i-20:0/20:4(5E,8Z,12Z,14Z)-OH(11R)); PA(i-20:0/20:4(5Z,7E,11Z,14Z)-OH(9)); PA(i-20:0/20:4(5Z,8Z,10E,14Z)-OH(12S)); PA(i-20:0/20:4(5Z,8Z,11Z,13E)+=O(15)); PA(i-20:0/20:4(5Z,8Z,11Z,13E)-OH(15S)); PA(i-20:0/20:4(5Z,8Z,11Z,14Z)-OH(16R)); PA(i-20:0/20:4(5Z,8Z,11Z,14Z)-OH(17)); PA(i-20:0/20:4(5Z,8Z,11Z,14Z)-OH(18R)); PA(i-20:0/20:4(5Z,8Z,11Z,14Z)-OH(19S)); PA(i-20:0/20:4(5Z,8Z,11Z,14Z)-OH(20)); PA(i-20:0/20:4(6E,8Z,11Z,13E)-2OH(5S,15S)); PA(i-20:0/20:4(6E,8Z,11Z,14Z)+=O(5)); PA(i-20:0/20:4(6E,8Z,11Z,14Z)-OH(5S)); PA(i-20:0/20:4(6Z,8E,10E,14Z)-2OH(5S,12R)); PA(i-20:0/20:4(7E,9E,11Z,13E)-3OH(5S,6R,15S)); PA(i-20:0/20:4(8Z,11Z,14Z,17Z)-2OH(5S,6R)); PA(i-20:0/20:5(5Z,8Z,10E,14Z,17Z)-OH(12)); PA(i-20:0/20:5(5Z,8Z,11Z,14Z,16E)-OH(18)); PA(i-20:0/20:5(5Z,8Z,11Z,14Z,16E)-OH(18R)); PA(i-20:0/20:5(6E,8Z,11Z,14Z,17Z)-OH(5)); PA(i-20:0/20:5(7Z,9Z,11E,13E,17Z)-3OH(5,6,15)); PA(i-20:0/21:0); PA(i-20:0/22:0); PA(i-20:0/22:5(4Z,7Z,10Z,13Z,19Z)-O(16,17)); PA(i-20:0/22:6(4Z,7Z,10Z,12E,16Z,19Z)-OH(14)); PA(i-20:0/22:6(4Z,7Z,10Z,13E,15E,19Z)-OH(17)); PA(i-20:0/22:6(4Z,7Z,11E,13Z,15E,19Z)-2OH(10S,17)); PA(i-20:0/22:6(4Z,8Z,10Z,13Z,16Z,19Z)-OH(7)); PA(i-20:0/22:6(5Z,7Z,10Z,13Z,16Z,19Z)-OH(4)); PA(i-20:0/22:6(5Z,8E,10Z,13Z,15E,19Z)-2OH(7S, 17S)); PA(i-20:0/5-iso PGF2VI); PA(i-20:0/6 keto-PGF1alpha); PA(i-20:0/8:0); PA(i-20:0/a-13:0); PA(i-20:0/a-15:0); PA(i-20:0/a-17:0); PA(i-20:0/a-21:0); PA(i-20:0/a-25:0); PA(i-20:0/i-12:0); PA(i-20:0/i-13:0); PA(i-20:0/i-14:0); PA(i-20:0/i-15:0); PA(i-20:0/i-16:0); PA(i-20:0/i-17:0); PA(i-20:0/i-18:0); PA(i-20:0/i-19:0); PA(i-20:0/i-20:0); PA(i-20:0/i-21:0); PA(i-20:0/i-22:0); PA(i-20:0/i-24:0); PA(i-20:0/LTE4); PA(i-20:0/PGD1); PA(i-20:0/PGD2); PA(i-20:0/PGE1); PA(i-20:0/PGE2); PA(i-20:0/PGF1alpha); PA(i-20:0/PGF2alpha); PA(i-20:0/PGJ2); PA(i-20:0/TXB2); PA(i-21:0/10:0); PA(i-21:0/12:0); PA(i-21:0/13:0); PA(i-21:0/14:0); PA(i-21:0/15:0); PA(i-21:0/16:0); PA(i-21:0/17:0); PA(i-21:0/18:0); PA(i-21:0/18:1(12Z)-2OH(9,10)); PA(i-21:0/18:1(12Z)-O(9S,10R)); PA(i-21:0/18:1(9Z)-O(12,13)); PA(i-21:0/18:2(10E,12Z)+=O(9)); PA(i-21:0/18:2(9Z,11E)+=O(13)); PA(i-21:0/18:3(10,12,15)-OH(9)); PA(i-21:0/18:3(9,11,15)-OH(13)); PA(i-21:0/19:0); PA(i-21:0/20:0); PA(i-21:0/20:3(5Z,11Z,14Z)-O(8,9)); PA(i-21:0/20:3(5Z,8Z,11Z)-O(14R,15S)); PA(i-21:0/20:3(5Z,8Z,14Z)-O(11S,12R)); PA(i-21:0/20:3(6,8,11)-OH(5)); PA(i-21:0/20:3(8Z,11Z,14Z)-2OH(5,6)); PA(i-21:0/20:3(8Z,11Z,14Z)-O(5,6)); PA(i-21:0/20:4(5E,8Z,12Z,14Z)-OH(11R)); PA(i-21:0/20:4(5Z,7E,11Z,14Z)-OH(9)); PA(i-21:0/20:4(5Z,8Z,10E,14Z)-OH(12S)); PA(i-21:0/20:4(5Z,8Z,11Z,13E)+=O(15)); PA(i-21:0/20:4(5Z,8Z,11Z,13E)-OH(15S)); PA(i-21:0/20:4(5Z,8Z,11Z,14Z)-OH(16R)); PA(i-21:0/20:4(5Z,8Z,11Z,14Z)-OH(17)); PA(i-21:0/20:4(5Z,8Z,11Z,14Z)-OH(18R)); PA(i-21:0/20:4(5Z,8Z,11Z,14Z)-OH(19S)); PA(i-21:0/20:4(5Z,8Z,11Z,14Z)-OH(20)); PA(i-21:0/20:4(6E,8Z,11Z,13E)-2OH(5S,15S)); PA(i-21:0/20:4(6E,8Z,11Z,14Z)+=O(5)); PA(i-21:0/20:4(6E,8Z,11Z,14Z)-OH(5S)); PA(i-21:0/20:4(6Z,8E,10E,14Z)-2OH(5S,12R)); PA(i-21:0/20:4(7E,9E,11Z,13E)-3OH(5S,6R,15S)); PA(i-21:0/20:4(8Z,11Z,14Z,17Z)-2OH(5S,6R)); PA(i-21:0/20:5(5Z,8Z,10E,14Z,17Z)-OH(12)); PA(i-21:0/20:5(5Z,8Z,11Z,14Z,16E)-OH(18)); PA(i-21:0/20:5(5Z,8Z,11Z,14Z,16E)-OH(18R)); PA(i-21:0/20:5(6E,8Z,11Z,14Z,17Z)-OH(5)); PA(i-21:0/20:5(7Z,9Z,11E,13E,17Z)-3OH(5,6,15)); PA(i-21:0/21:0); PA(i-21:0/22:0); PA(i-21:0/22:5(4Z,7Z,10Z,13Z,19Z)-O(16,17)); PA(i-21:0/22:6(4Z,7Z,10Z,12E,16Z,19Z)-OH(14)); PA(i-21:0/22:6(4Z,7Z,10Z,13E,15E,19Z)-OH(17)); PA(i-21:0/22:6(4Z,7Z,11E,13Z,15E,19Z)-2OH(10S,17)); PA(i-21:0/22:6(4Z,8Z,10Z,13Z,16Z,19Z)-OH(7)); PA(i-21:0/22:6(5Z,7Z,10Z,13Z,16Z,19Z)-OH(4)); PA(i-21:0/22:6(5Z,8E,10Z,13Z,15E,19Z)-2OH(7S, 17S)); PA(i-21:0/5-iso PGF2VI); PA(i-21:0/6 keto-PGF1alpha)

Gene Ontology:
Function: diacylglycerol kinase activity; calcium ion binding; kinase activity; transferase activity, transferring phosphorus-containing groups; transferase activity; ion binding; catalytic activity; binding; metal ion binding; cation binding
Process: activation of protein kinase c activity by g-protein coupled receptor protein signaling pathway; g-protein coupled receptor protein signaling pathway; cell surface receptor linked signaling pathway; signaling pathway; signaling; intracellular signaling pathway

References:
PMID 15489334, PMID 19608861, PMID 19690332, PMID 16541075, PMID 18083107, PMID 2175712, PMID 8180475, PMID 7959783

Protein: Diacylglycerol kinase alpha (gene DGKA, UniProt P23743, HMDBP00233, locus 12q13.3); also called 80 kDa diacylglycerol kinase, DAG kinase alpha, DGK-alpha, Diglyceride kinase alpha (part 13 of 13)